One subsystem of AGORA2 Staphylococcus aureus M0648, a genome-scale metabolic model of Staphylococcus aureus M0648, version 2.01: 22 reactions and 23 genes.

reaction | equation | compartment | EC | gene rule | PMID
aspartate kinase, irreversible | L-aspartate + ATP -> 4-Phospho-L-aspartate + ADP | cytosol | - | 1213721.3.1929.peg or 1213721.3.1993.peg | -
aspartate-semialdehyde dehydrogenase | L-Aspartate 4-semialdehyde + NADP+ + phosphate <-> 4-Phospho-L-aspartate + H+ + NADPH | cytosol | 1.2.1.11 | 1213721.3.1994_2.peg | -
choline dehydrogenase | Choline + NAD+ -> betaine aldehyde + H+ + NADH | cytosol | 1.1.1.-, 1.1.1.1 | B457_RS06800 | -
betaine-aldehyde dehydrogenase | betaine aldehyde + H2O + NAD+ -> glycine betaine + 2 H+ + NADH | cytosol | 1.2.1.8 | B457_RS06805 | -
betaine-aldehyde dehydrogenase | betaine aldehyde + H2O + NADP+ -> glycine betaine + 2 H+ + NADPH | cytosol | 1.2.1.8 | B457_RS06805 | -
glycerate dehydrogenase | H+ + 3-hydroxypyruvate + NADH <-> D-glycerate + NAD+ | cytosol | 1.1.1.29 | B457_RS05300 or B457_RS11900 | -
Glycerate dehydrogenase (NADP) | H+ + 3-hydroxypyruvate + NADPH <-> D-glycerate + NADP+ | cytosol | 1.1.1.79, 1.1.1.81 | B457_RS05300 or B457_RS11900 | -
homoserine dehydrogenase (NADH) | L-homoserine + NAD+ <-> L-Aspartate 4-semialdehyde + H+ + NADH | cytosol | 1.1.1.3 | 1213721.3.1930.peg | -
homoserine dehydrogenase (NADPH) | L-homoserine + NADP+ <-> L-Aspartate 4-semialdehyde + H+ + NADPH | cytosol | 1.1.1.3 | 1213721.3.1930.peg | -
homoserine kinase | ATP + L-homoserine -> ADP + H+ + O-phosphonato-L-homoserine(2-) | cytosol | 2.7.1.39 | 1213721.3.1932_6.peg | -
Threonine Synthase | H2O + O-phosphonato-L-homoserine(2-) -> phosphate + L-threonine | cytosol | 4.2.3.1 | 1213721.3.1931.peg | -
Threonine aldolase | L-threonine -> Acetaldehyde + Glycine | cytosol | - | 1213721.3.1918.peg | -
glycine-cleavage complex | Glycine + H+ + Lipoylprotein -> S-Aminomethyldihydrolipoylprotein + CO2 | cytosol | 1.4.4.2 | B457_RS15185 or B457_RS15190 | -
glycine cleavage complex | S-Aminomethyldihydrolipoylprotein + 5,6,7,8-Tetrahydrofolate -> Dihydrolipolprotein + 5,10-Methylenetetrahydrofolate + Ammonium | cytosol | 2.1.2.10 | B457_RS11420 and B457_RS15195 | -
glycine-cleavage complex | Dihydrolipolprotein + NAD+ -> H+ + Lipoylprotein + NADH | cytosol | 1.8.1.4 | (unknown gene and B457_RS11420) or (B457_RS15190 and B457_RS11420 and B457_RS15185) | -
Glycine Hydroxymethyltransferase, Reversible | L-serine + 5,6,7,8-Tetrahydrofolate <-> Glycine + H2O + 5,10-Methylenetetrahydrofolate | cytosol | 2.1.2.1 | 1213721.3.51.peg | -
glycine C-acetyltransferase irreversible | Acetyl-CoA + Glycine -> L-2-amino-3-oxobutanoic acid + CoA | cytosol | - | 1213721.3.1171_4.peg | -
L-threonine dehydrogenase | NAD+ + L-threonine -> L-2-amino-3-oxobutanoic acid + H+ + NADH | cytosol | 1.1.1.103 | 1213721.3.1174.peg | -
L-Threonine Deaminase | L-threonine -> 2-Oxobutanoate + Ammonium | cytosol | 4.3.1.19 | 1213721.3.2037_2.peg or 1213721.3.2692_3.peg | -
3-Phospho-D-glycerateNAD+ 2-oxidoreductase | 3-Phospho-D-glycerate + NAD+ <-> 3-phosphonatooxypyruvate(3-) + H+ + NADH | cytosol | 1.1.1.95 | B457_RS16065 | -
Phosphoserine Transaminase | 3-phosphonatooxypyruvate(3-) + L-glutamate -> 2-Oxoglutarate + O-Phospho-L-serine | cytosol | 2.6.1.52 | 1213721.3.2365_3.peg | -
Phosphoserine Phosphatase (L-Serine) | H2O + O-Phospho-L-serine -> phosphate + L-serine | cytosol | 3.1.3.3 | 1213721.3.2367_4.peg | -

Subsystem: Glycine, serine, alanine, and threonine metabolism